AGORA2 Streptococcus agalactiae LMG 15083: Aminosugar metabolism
Organism: Streptococcus agalactiae LMG 15083
18 reactions and 24 genes.

1. Hexosaminidase, EC 3.2.1.52
   N,N-diacetylchitobiose + Water ⇌ 2 N-acetyl-D-glucosamine  (cytosol)
   Genes: SAG0082_RS0105185
   MetaNetX MNXR5635

2. N-Acetylglucosamine Kinase, EC 2.7.1.59
   N-acetyl-D-glucosamine + ATP → N-acetyl-D-glucosamine 6-phosphate(2-) + ADP + proton  (cytosol)
   Rhea 17420; KEGG R01201; MetaNetX MNXR95249

3. N-Acetylglucosamine-6-Phosphate Deacetylase, EC 3.5.1.25
   N-acetyl-D-glucosamine 6-phosphate(2-) + Water → Acetate + D-Glucosamine 6-phosphate  (cytosol)
   Genes: nagA [WP_000170470.1] or SAG0082_RS0102835
   Rhea 22939; KEGG R02059; MetaNetX MNXR95528

4. Glucosamine-6-Phosphate Deaminase, EC 3.5.99.6
   D-Glucosamine 6-phosphate + Water → D-Fructose 6-phosphate + Ammonium  (cytosol)
   Genes: WP_001263956.1 or SAG0082_RS0104720
   Rhea 12175; KEGG R00765; MetaNetX MNXR99905

5. Glutamine-Fructose-6-Phosphate Transaminase, EC 2.6.1.16
   D-Fructose 6-phosphate + L-glutamine → D-Glucosamine 6-phosphate + L-glutamate  (cytosol)
   Genes: 1105273.3.2070.peg
   MetaNetX MNXR100107

6. N-acetylmannosamine 6-phosphate epimerase, EC 5.1.3.9
   N-acetyl-D-mannosamine 6-phosphate(2-) ⇌ N-acetyl-D-glucosamine 6-phosphate(2-)  (cytosol)
   Genes: QOR44_RS00335 [WP_001120327.1] or SAG0082_RS0103160
   MetaNetX MNXR81674

7. UDPglucosamine 4-epimerase
   UDP-glucosamine ⇌ UDP-galactosamine  (cytosol)
   Genes: SAG0082_RS0105530 or SAG0082_RS0103905

8. UDP-N-Acetylglucosamine Diphosphorylase, EC 2.7.7.23
   N-Acetyl-D-glucosamine 1-phosphate + proton + UTP → Diphosphate + UDP-N-acetyl-alpha-D-glucosamine(2-)  (cytosol)
   Genes: 1105273.3.375_5_4.peg
   MetaNetX MNXR105033

9. UDP-N-acetylglucosamine 2-epimerase, EC 5.1.3.14
   UDP-N-acetyl-alpha-D-glucosamine(2-) ⇌ UDP-N-acetyl-D-mannosamine  (cytosol)
   Genes: WP_000717630.1 or SAG0082_RS0104400
   MetaNetX MNXR55976

10. beta-1,4-N-acetylmannosaminyltransferase, EC 2.4.1.187
   UDP-N-acetyl-D-mannosamine + Undecaprenyl diphospho N-acetyl-glucosamine ⇌ N-Acetyl-beta-D-mannosaminyl-1,4-N-acetyl-D- glucosaminyldiphosphoundecaprenol + proton + UDP  (cytosol)
   MetaNetX MNXR71097

11. UDP-N-acetyl-D-glucosamine 2-epimerase (Hydrolysis), EC 3.2.1.183, 5.1.3.14, 5.1.3.7
   Water + UDP-N-acetyl-alpha-D-glucosamine(2-) ⇌ N-acetyl-D-mannosamine + proton + UDP  (cytosol)
   Genes: WP_000717630.1 or SAG0082_RS0104400
   KEGG R00414; MetaNetX MNXR105025

12. N-acetylneuraminate synthase, EC 2.5.1.56, 4.1.3.19
   N-acetyl-D-mannosamine + Water + Phosphoenolpyruvate → N-acetylneuraminate + hydrogenphosphate  (cytosol)
   Genes: (SAG0082_RS0104395 or WP_000262522.1) or WP_000640707.1
   MetaNetX MNXR26433

13. N-Acetylneuraminate lyase, EC 4.1.3.3
   N-acetylneuraminate → N-acetyl-D-mannosamine + Pyruvate  (cytosol)
   Genes: (WP_000654092.1 or SAG0082_RS0103190) or (WP_000654092.1 or SAG0082_RS0103190)
   Rhea 23299; KEGG R01811; MetaNetX MNXR95296

14. N-Acetyl-D-Mannosamine Kinase, EC 2.7.1.60
   N-acetyl-D-mannosamine + ATP → N-acetyl-D-mannosamine 6-phosphate(2-) + ADP + proton  (cytosol)
   Genes: SAG0082_RS0103195
   Rhea 25256; KEGG R02705; MetaNetX MNXR95805

15. N-Acetylneuraminate 9-Phosphate Pyruvate-Lyase (Pyruvate-Phosphorylating), EC 2.5.1.57
   N-acetyl-D-mannosamine 6-phosphate(2-) + Water + Phosphoenolpyruvate → N-Acetylneuraminate 9-phosphate + hydrogenphosphate  (cytosol)
   Genes: WP_000640707.1
   MetaNetX MNXR95288

16. CMP Sialic Acid Synthase, EC 2.7.7.43
   N-acetylneuraminate + CTP → CMP-N-acetyl-beta-neuraminate(2-) + Diphosphate  (cytosol)
   Genes: SAG0082_RS0104410
   MetaNetX MNXR68555

17. UDP-N-Acetylglucosamine 4-Epimerase, EC 5.1.3.7
   UDP-N-acetyl-alpha-D-glucosamine(2-) ⇌ UDP-N-acetyl-D-galactosamine(2-)  (cytosol)
   Genes: SAG0082_RS0105530 or SAG0082_RS0103905
   MetaNetX MNXR55978

18. UDP-N-acetylglucosamine 1-carboxyvinyltransferase (EC 2.5.1.7)
   Phosphoenolpyruvate + UDP-N-acetyl-alpha-D-glucosamine(2-) ⇌ hydrogenphosphate + UDP-N-acetyl-3-O-(1-carboxyvinyl)-D-glucosamine  (cytosol)
   Genes: WP_001226242.1 or murA [WP_000357877.1] or SAG0082_RS0110280 or SAG0082_RS0110395
   MetaNetX MNXR55980